Tyrosine metabolism in Clostridium butyricum DSM 10702
Subsystem of AGORA2 Clostridium butyricum DSM 10702, a genome-scale metabolic model of Clostridium butyricum DSM 10702, version 2.01. It holds 6 reactions and 16 genes.

- 5-Carboxy-2-oxohept-3-enedioate + H+ → 2-Hydroxyhepta-2-4-dienedioate + CO2 in the cytosol. 5 carboxy 2 oxohept 3 enedioate decarboxylation (EC 4.1.1.68), encoded by g.31994.CDS.919. MetaNetX MNXR85217.
- L-Arogenate + NAD+ ⇌ CO2 + NADH + L-tyrosine in the cytosol. Arogenate dehydrogenase (NAD+) (EC 1.3.1.43), encoded by 1316931.3.1446_24.peg. MetaNetX MNXR7251.
- S-Adenosyl-L-methionine + NADPH + L-tyrosine ⇌ 5-Deoxyadenosine + H+ + Iminoglycine + L-methionine + NADP+ + p-Cresol in the cytosol. 2-iminoacetate synthase, encoded by 1316931.3.2485.peg or 1316931.3.2601.peg.
- 2-Oxoglutarate + L-tyrosine ⇌ 3-(4-hydroxyphenyl)pyruvate + L-glutamate in the cytosol. Tyrosine Transaminase (EC 2.6.1.1, 2.6.1.5, 2.6.1.57, 2.6.1.9), encoded by 1316931.3.1493_20.peg or 1316931.3.1997_21.peg or 1316931.3.2661_21.peg or 1316931.3.2674_21.peg or 1316931.3.3461_21.peg or 1316931.3.3960_21.peg or 1316931.3.3985_21.peg or 1316931.3.3999_16_21.peg or 1316931.3.3999_16_21.peg or 1316931.3.572_21.peg or 1316931.3.776_20.peg or 1316931.3.990_21.peg. KEGG R00734; MetaNetX MNXR105000.
- NAD+ + Prephenate → 3-(4-hydroxyphenyl)pyruvate + CO2 + NADH in the cytosol. prephenate dehydrogenase (EC 1.3.1.12), encoded by 1316931.3.1446_24.peg. MetaNetX MNXR4402.
- NADP+ + Prephenate → 3-(4-hydroxyphenyl)pyruvate + CO2 + NADPH in the cytosol. PrephenateNADP+ oxidoreductase(decarboxylating) (EC 1.3.1.13), encoded by g.31994.CDS.1041. MetaNetX MNXR4403.

Genes: 1316931.3.2485.peg, 1316931.3.2601.peg, g.31994.CDS.919, 1316931.3.1446_24.peg, g.31994.CDS.1041, 1316931.3.1493_20.peg, 1316931.3.1997_21.peg, 1316931.3.2661_21.peg, 1316931.3.2674_21.peg, 1316931.3.3461_21.peg, 1316931.3.3960_21.peg, 1316931.3.3985_21.peg, 1316931.3.3999_16_21.peg, 1316931.3.572_21.peg, 1316931.3.776_20.peg, 1316931.3.990_21.peg